# Metabolic pathways - Bombus bifarius (two-form bumblebee) (part 9 of 9)
KEGG pathway bbif01100
Organism: Bombus bifarius (two-form bumblebee) (Eukaryotes > Animals > Insects > Hymenoptera)
Derived from the reference map by orthology, which does not show that the pathway is active here.

## Further reactions
* Protein N6-methyl-L-lysine <=> Protein N6,N6-dimethyl-L-lysine. S-Adenosyl-L-methionine + Protein N6-methyl-L-lysine <=> S-Adenosyl-L-homocysteine + Protein N6,N6-dimethyl-L-lysine (R04866, EC 2.1.1.354, 2.1.1.355, 2.1.1.356, 2.1.1.357, 2.1.1.359, 2.1.1.360, 2.1.1.362, 2.1.1.60). Catalysed by [histone H3]-lysine4 N-trimethyltransferase ASH1L: ash1; [histone H3]-lysine4 N-trimethyltransferase MLL1: trx; [histone H3]-lysine4 N-trimethyltransferase MLL3: 117205765; [histone H3]-lysine4 N-trimethyltransferase MLL5: upSET; [histone H3]-lysine9 N-trimethyltransferase SUV39H: Su(var)3-9; [histone H3]-lysine9 N-trimethyltransferase EHMT: G9a; [histone H3]-lysine4 N-trimethyltransferase SETD1: Set1; [histone H3]-lysine36 N-trimethyltransferase: Set2; [histone H3]-lysine36 N-dimethyltransferase NSD2: NSD; [histone H3]-lysine4/36 N-trimethyltransferase SMYD: Smyd3; [histone H3]-lysine79 N-trimethyltransferase: gpp; [histone H4]-N-methyl-L-lysine20 N-methyltransferase: Hmt4-20 (117212202); [histone H3]-lysine27 N-trimethyltransferase EZH2: E(z); [histone H3]-lysine36 N-dimethyltransferase SETMAR: 117210246, 117215847, 117216969; calmodulin-lysine N-methyltransferase: 117208320.
* Protein N6,N6-dimethyl-L-lysine <=> Protein N6,N6,N6-trimethyl-L-lysine. S-Adenosyl-L-methionine + Protein N6,N6-dimethyl-L-lysine <=> S-Adenosyl-L-homocysteine + Protein N6,N6,N6-trimethyl-L-lysine (R04867, EC 2.1.1.354, 2.1.1.355, 2.1.1.356, 2.1.1.359, 2.1.1.360, 2.1.1.366, 2.1.1.60). Catalysed by [histone H3]-lysine4 N-trimethyltransferase ASH1L: ash1; [histone H3]-lysine4 N-trimethyltransferase MLL1: trx; [histone H3]-lysine4 N-trimethyltransferase MLL3: 117205765; [histone H3]-lysine4 N-trimethyltransferase MLL5: upSET; [histone H3]-lysine9 N-trimethyltransferase SUV39H: Su(var)3-9; [histone H3]-lysine9 N-trimethyltransferase EHMT: G9a; [histone H3]-N6,N6-dimethyl-lysine9 N-methyltransferase: egg (117210113); [histone H3]-lysine4 N-trimethyltransferase SETD1: Set1; [histone H3]-lysine36 N-trimethyltransferase: Set2; [histone H3]-lysine36 N-dimethyltransferase NSD2: NSD; [histone H3]-lysine4/36 N-trimethyltransferase SMYD: Smyd3; [histone H3]-lysine79 N-trimethyltransferase: gpp; [histone H3]-lysine27 N-trimethyltransferase EZH2: E(z); calmodulin-lysine N-methyltransferase: 117208320.
* Glutaminyl-tRNA <=> L-Glutamyl-tRNA(Gln). Glutaminyl-tRNA + L-Glutamate + Orthophosphate + ADP <=> L-Glutamyl-tRNA(Gln) + L-Glutamine + ATP + H2O (R03905, EC 6.3.5.7). Catalysed by aspartyl-tRNA(Asn)/glutamyl-tRNA(Gln) amidotransferase subunit A: GatA (117217234); aspartyl-tRNA(Asn)/glutamyl-tRNA(Gln) amidotransferase subunit B: GatB (117204476); aspartyl-tRNA(Asn)/glutamyl-tRNA(Gln) amidotransferase subunit C: GatC (117214533).
* 3-Hydroxyisovaleryl-CoA <=> 3-Methylcrotonyl-CoA. 3-Hydroxyisovaleryl-CoA <=> 3-Methylcrotonyl-CoA + H2O (R04137, EC 4.2.1.17). Catalysed by enoyl-CoA hydratase: Echs1; enoyl-CoA hydratase / long-chain 3-hydroxyacyl-CoA dehydrogenase: Mtpalpha.
* 2-Acyl-1-alkyl-sn-glycero-3-phosphate <=> 1-Alkyl-2-acylglycerol. 2-Acyl-1-alkyl-sn-glycero-3-phosphate + H2O <=> 1-Alkyl-2-acylglycerol + Orthophosphate (R04162, EC 3.1.3.4). Catalysed by phospholipid phosphatase: 117207227, wun.
* Globoside <=> alpha-D-Galactosyl-(1->4)-beta-D-galactosyl-(1->4)-beta-D-glucosyl-(1<->1)-ceramide. alpha-D-Galactosyl-(1->4)-beta-D-galactosyl-(1->4)-beta-D-glucosyl-(1<->1)-ceramide + N-Acetyl-D-galactosamine <=> Globoside + H2O (R04184, EC 3.2.1.52). Catalysed by hexosaminidase: 117204658, Hexo1.
* (2S,3S)-3-Hydroxy-2-methylbutanoyl-CoA <=> 2-Methylacetoacetyl-CoA. (2S,3S)-3-Hydroxy-2-methylbutanoyl-CoA + NAD+ <=> 2-Methylacetoacetyl-CoA + NADH + H+ (R04203, EC 1.1.1.178, 1.1.1.35). Catalysed by 3-hydroxyacyl-CoA dehydrogenase / 3-hydroxy-2-methylbutyryl-CoA dehydrogenase: 117206297, 117207552, scu (117207654).
* (2S,3S)-3-Hydroxy-2-methylbutanoyl-CoA <=> 2-Methylbut-2-enoyl-CoA. (2S,3S)-3-Hydroxy-2-methylbutanoyl-CoA <=> 2-Methylbut-2-enoyl-CoA + H2O (R04204, EC 4.2.1.17). Catalysed by enoyl-CoA hydratase: Echs1; enoyl-CoA hydratase / long-chain 3-hydroxyacyl-CoA dehydrogenase: Mtpalpha.
* 2-Methylbut-2-enoyl-CoA <=> (S)-2-Methylbutanoyl-CoA. (S)-2-Methylbutanoyl-CoA + Acceptor <=> 2-Methylbut-2-enoyl-CoA + Reduced acceptor (R03172, EC 1.3.8.1, 1.3.8.5, 1.3.8.7). Catalysed by butyryl-CoA dehydrogenase: Arc42; acyl-CoA dehydrogenase: Mcad; short-chain 2-methylacyl-CoA dehydrogenase: 117208917.
* 2-Aminoethylphosphonate <=> CMP-2-aminoethylphosphonate. CTP + 2-Aminoethylphosphonate <=> Diphosphate + CMP-2-aminoethylphosphonate (R04247, EC 2.7.7.14). Catalysed by ethanolamine-phosphate cytidylyltransferase: Pect.
* CMP-2-aminoethylphosphonate <=> Diacylglyceryl-2-aminoethylphosphonate. CMP-2-aminoethylphosphonate + 1,2-Diacyl-sn-glycerol <=> CMP + Diacylglyceryl-2-aminoethylphosphonate (R04920, EC 2.7.8.1). Catalysed by ethanolaminephosphotransferase: 117217014; choline/ethanolamine phosphotransferase: bbc.
* O-1-Alk-1-enyl-2-acyl-sn-glycero-3-phosphoethanolamine <=> 1-Alkyl-2-acylglycerophosphoethanolamine. 1-Alkyl-2-acylglycerophosphoethanolamine + 2 Ferrocytochrome b5 + Oxygen + 2 H+ <=> O-1-Alk-1-enyl-2-acyl-sn-glycero-3-phosphoethanolamine + 2 Ferricytochrome b5 + 2 H2O (R04571, EC 1.14.19.77). Catalysed by plasmanylethanolamine desaturase: Kua (117204735).
* O-1-Alk-1-enyl-2-acyl-sn-glycero-3-phosphoethanolamine <=> 1-Alkenyl-2-acylglycerol. O-1-Alk-1-enyl-2-acyl-sn-glycero-3-phosphoethanolamine + CMP <=> 1-Alkenyl-2-acylglycerol + CDP-ethanolamine (R07384, EC 2.7.8.1). Catalysed by ethanolaminephosphotransferase: 117217014; choline/ethanolamine phosphotransferase: bbc.
* O-1-Alk-1-enyl-2-acyl-sn-glycero-3-phosphoethanolamine <=> 2-Acyl-1-(1-alkenyl)-sn-glycero-3-phosphate. O-1-Alk-1-enyl-2-acyl-sn-glycero-3-phosphoethanolamine + H2O <=> 2-Acyl-1-(1-alkenyl)-sn-glycero-3-phosphate + Ethanolamine (R07385, EC 3.1.4.4). Catalysed by phospholipase D1/2: Pld; phospholipase D3/4: 117212465.
* Phosphatidylinositol-3,4,5-trisphosphate <=> 1-Phosphatidyl-D-myo-inositol 4,5-bisphosphate. Phosphatidylinositol-3,4,5-trisphosphate + H2O <=> 1-Phosphatidyl-D-myo-inositol 4,5-bisphosphate + Orthophosphate (R04513, EC 3.1.3.67). Catalysed by phosphatidylinositol-3,4,5-trisphosphate 3-phosphatase and dual-specificity protein phosphatase PTEN: Pten.
* Phosphatidylinositol-3,4,5-trisphosphate <=> 1-Phosphatidyl-D-myo-inositol 4,5-bisphosphate. ATP + 1-Phosphatidyl-D-myo-inositol 4,5-bisphosphate <=> ADP + Phosphatidylinositol-3,4,5-trisphosphate (R04545, EC 2.7.1.153). Catalysed by phosphatidylinositol-4,5-bisphosphate 3-kinase catalytic subunit alpha/beta/delta: Pi3K92E (117213983).
* D-Galactosyl-N-acetyl-D-galactosaminyl-(N-acetylneuraminyl)-D-galactosyl-D-glucosylceramide <=> N-Acetyl-D-galactosaminyl-(N-acetylneuraminyl)-D-galactosyl-D-glucosylceramide. D-Galactosyl-N-acetyl-D-galactosaminyl-(N-acetylneuraminyl)-D-galactosyl-D-glucosylceramide + H2O <=> N-Acetyl-D-galactosaminyl-(N-acetylneuraminyl)-D-galactosyl-D-glucosylceramide + D-Galactose (R04633, EC 3.2.1.23). Catalysed by beta-galactosidase: 117206326.
* N-Acetyl-D-galactosaminyl-(N-acetylneuraminyl)-D-galactosyl-D-glucosylceramide <=> GM3. N-Acetyl-D-galactosaminyl-(N-acetylneuraminyl)-D-galactosyl-D-glucosylceramide + H2O <=> GM3 + N-Acetyl-D-galactosamine (R04586, EC 3.2.1.52). Catalysed by hexosaminidase: 117204658, Hexo1.
* 5-Hydroxyindoleacetaldehyde <=> 5-Hydroxyindoleacetate. 5-Hydroxyindoleacetaldehyde + NAD+ + H2O <=> 5-Hydroxyindoleacetate + H+ + NADH (R04903, EC 1.2.1.3). Catalysed by aldehyde dehydrogenase (NAD+): 117209568, Aldh; aldehyde dehydrogenase family 7 member A1: Aldh7A1.
* 5-Hydroxykynurenamine <=> 4,6-Dihydroxyquinoline. 5-Hydroxykynurenamine + H2O + Oxygen <=> 4,6-Dihydroxyquinoline + Ammonia + Hydrogen peroxide + H2O (R04908, EC 1.4.3.4). Catalysed by monoamine oxidase: 117206316.
* 5-Hydroxykynurenamine <=> 5-Hydroxykynurenine. 5-Hydroxykynurenamine + CO2 <=> 5-Hydroxykynurenine (R04909, EC 4.1.1.28). Catalysed by aromatic-L-amino-acid/L-tryptophan decarboxylase: Ddc, 117206393.
* Se-Methyl-L-selenocysteine <=> Methaneselenol. Se-Methyl-L-selenocysteine + H2O <=> Pyruvate + Ammonia + Methaneselenol (R09366, EC 4.4.1.1, 4.4.1.13). Catalysed by kynurenine---oxoglutarate transaminase / cysteine-S-conjugate beta-lyase / glutamine---phenylpyruvate transaminase: Kyat; cystathionine gamma-lyase: Cth.
* L-Selenocystathionine <=> Selenohomocysteine. L-Selenocystathionine + H2O <=> Selenohomocysteine + Ammonia + Pyruvate (R04941, EC 4.4.1.13). Catalysed by kynurenine---oxoglutarate transaminase / cysteine-S-conjugate beta-lyase / glutamine---phenylpyruvate transaminase: Kyat.
* L-Selenomethionine <=> Methaneselenol. L-Selenomethionine + H2O <=> Methaneselenol + Ammonia + 2-Oxobutanoate (R04770, EC 4.4.1.1). Catalysed by cystathionine gamma-lyase: Cth.
* L-Selenomethionine <=> Selenomethionyl-tRNA(Met). ATP + L-Selenomethionine + tRNA(Met) <=> AMP + Diphosphate + Selenomethionyl-tRNA(Met) (R04773, EC 6.1.1.10). Catalysed by methionyl-tRNA synthetase: MetRS-m (117209875), MetRS (117213593).
* D-Urobilinogen <=> Bilirubin beta-diglucuronide. Bilirubin beta-diglucuronide + 2 H2O + 3 Reduced acceptor <=> D-Urobilinogen + 2 D-Glucuronate + 3 Acceptor (R04979, EC 3.2.1.31). Catalysed by beta-glucuronidase: 117207880.
* GA1 <=> GA2. GA1 + H2O <=> GA2 + D-Galactose (R05112, EC 3.2.1.23). Catalysed by beta-galactosidase: 117206326.
* GA2 <=> Lactosylceramide. GA2 + H2O <=> Lactosylceramide + N-Acetyl-D-galactosamine (R03492, EC 3.2.1.52). Catalysed by hexosaminidase: 117204658, Hexo1.
* trans-3-Chloroacrylic acid <=> trans-3-Chloroallyl aldehyde. trans-3-Chloroallyl aldehyde + H2O <=> trans-3-Chloroacrylic acid + 2 H+ (R05237, EC 1.2.1.3). Catalysed by aldehyde dehydrogenase (NAD+): 117209568, Aldh.
* trans-3-Chloroallyl aldehyde <=> trans-3-Chloro-2-propene-1-ol. trans-3-Chloro-2-propene-1-ol + NAD+ <=> trans-3-Chloroallyl aldehyde + NADH + H+ (R05233, EC 1.1.1.1). Catalysed by S-(hydroxymethyl)glutathione dehydrogenase / alcohol dehydrogenase: Fdh.
* cis-3-Chloroacrylic acid <=> cis-3-Chloroallyl aldehyde. cis-3-Chloroallyl aldehyde + H2O <=> cis-3-Chloroacrylic acid + 2 H+ (R05238, EC 1.2.1.3). Catalysed by aldehyde dehydrogenase (NAD+): 117209568, Aldh.
* cis-3-Chloroallyl aldehyde <=> cis-3-Chloro-2-propene-1-ol. cis-3-Chloro-2-propene-1-ol + NAD+ <=> cis-3-Chloroallyl aldehyde + NADH + H+ (R05234, EC 1.1.1.1). Catalysed by S-(hydroxymethyl)glutathione dehydrogenase / alcohol dehydrogenase: Fdh.
* Chloroacetic acid <=> Chloroacetaldehyde. Chloroacetaldehyde + NAD+ + H2O <=> Chloroacetic acid + NADH + H+ (R05286, EC 1.2.1.3). Catalysed by aldehyde dehydrogenase (NAD+): 117209568, Aldh.
* Reduced riboflavin <=> Riboflavin. Reduced riboflavin + NADP+ <=> Riboflavin + NADPH + H+ (R05707, EC 1.5.1.30). Catalysed by biliverdin reductase / flavin reductase: 117205099.
* 1-Phosphatidyl-1D-myo-inositol 3,5-bisphosphate <=> 1-Phosphatidyl-1D-myo-inositol 3-phosphate. ATP + 1-Phosphatidyl-1D-myo-inositol 3-phosphate <=> ADP + 1-Phosphatidyl-1D-myo-inositol 3,5-bisphosphate (R05802, EC 2.7.1.150). Catalysed by 1-phosphatidylinositol-3-phosphate 5-kinase: fab1 (117211411).
* Forssman antigen <=> Globoside. H2O + Forssman antigen <=> N-Acetyl-D-galactosamine + Globoside (R05966, EC 3.2.1.49). Catalysed by alpha-N-acetylgalactosaminidase: 117207441.
* Globo-H <=> Galactosylgloboside. GDP-L-fucose + Galactosylgloboside <=> GDP + Globo-H (R05968, EC 2.4.1.69). Catalysed by galactoside 2-L-fucosyltransferase 1/2: 117205737.
* L-Allothreonine <=> Glycine. L-Allothreonine <=> Glycine + Acetaldehyde (R06171, EC 4.1.2.48). Catalysed by threonine aldolase: 117212785.
* Gal-TypeIIA glycolipid <=> Type IIIH glycolipid. GDP-L-fucose + Gal-TypeIIA glycolipid <=> GDP + Type IIIH glycolipid (R06031, EC 2.4.1.69). Catalysed by galactoside 2-L-fucosyltransferase 1/2: 117205737.
* 15(S)-HPETE <=> (15S)-15-Hydroxy-5,8,11-cis-13-trans-eicosatetraenoate. 2 Glutathione + 15(S)-HPETE <=> Glutathione disulfide + (15S)-15-Hydroxy-5,8,11-cis-13-trans-eicosatetraenoate + H2O (R07035, EC 1.11.1.12). Catalysed by phospholipid-hydroperoxide glutathione peroxidase: 117207632.
* 1-(1-Alkenyl)-sn-glycero-3-phosphoethanolamine <=> O-1-Alk-1-enyl-2-acyl-sn-glycero-3-phosphoethanolamine. O-1-Alk-1-enyl-2-acyl-sn-glycero-3-phosphoethanolamine + H2O <=> 1-(1-Alkenyl)-sn-glycero-3-phosphoethanolamine + Carboxylate (R07379, EC 3.1.1.4). Catalysed by secretory phospholipase A2: 117206208, GXIVsPLA2, 117210940, 117216532, 117216536, 117216749; calcium-independent phospholipase A2: iPLA2-VIA.
* 1-(1-Alkenyl)-sn-glycero-3-phosphoethanolamine <=> 1-(1-Alkenyl)-sn-glycero-3-phosphate. 1-(1-Alkenyl)-sn-glycero-3-phosphoethanolamine + H2O <=> 1-(1-Alkenyl)-sn-glycero-3-phosphate + Ethanolamine (R07388, EC 3.1.4.39). Catalysed by lysophospholipase D: 117207001.
* 9-cis-Retinol <=> 9-cis-Retinal. 9-cis-Retinol + NADP+ <=> 9-cis-Retinal + NADPH + H+ (R08383, EC 1.1.1.-). Catalysed by dehydrogenase/reductase SDR family member 4: 117212901; retinol dehydrogenase 12: 117210437, 117212510.
* N-Acetyl-D-galactosamine <=> N-Acetyl-alpha-D-galactosamine 1-phosphate. N-Acetyl-D-galactosamine + ATP <=> N-Acetyl-alpha-D-galactosamine 1-phosphate + ADP (R08967, EC 2.7.1.157). Catalysed by N-acetylgalactosamine kinase: Galk (117204365).
* FADH2 <=> FAD. FAD + NADPH + H+ <=> FADH2 + NADP+ (R09520, EC 1.5.1.30). Catalysed by biliverdin reductase / flavin reductase: 117205099.
* Phosphatidylinositol-3,4,5-trisphosphate <=> 1-Phosphatidyl-1D-myo-inositol 3,4-bisphosphate. Phosphatidylinositol-3,4,5-trisphosphate + H2O <=> 1-Phosphatidyl-1D-myo-inositol 3,4-bisphosphate + Orthophosphate (R09827, EC 3.1.3.36). Catalysed by inositol polyphosphate 5-phosphatase INPP5B/F: Ocrl; inositol polyphosphate 5-phosphatase INPP5E: INPP5E; synaptojanin: Synj.
* Leukotriene C4 <=> Leukotriene D4. Leukotriene C4 + H2O <=> Leukotriene D4 + L-Glutamate (R09875, EC 3.4.19.14). Catalysed by gamma-glutamyltranspeptidase / glutathione hydrolase / leukotriene-C4 hydrolase: 117205001, 117209228.
* 1D-chiro-Inositol <=> 1-Keto-D-chiro-inositol. 1D-chiro-Inositol + NAD+ <=> 1-Keto-D-chiro-inositol + NADH + H+ (R09951, EC 1.1.1.369). Catalysed by myo-inositol 2-dehydrogenase / D-chiro-inositol 1-dehydrogenase: 117216987.
* 2,3-Epoxymenaquinone <=> Menaquinol. 2,3-Epoxymenaquinone + Gla protein + H2O <=> Menaquinol + Gla protein precursor + CO2 + Oxygen (R09991, EC 4.1.1.90). Catalysed by vitamin K-dependent gamma-carboxylase: GC.
* 2,3-Epoxymenaquinone <=> Menaquinone. 2,3-Epoxymenaquinone + Dithiothreitol <=> Menaquinone + Oxidized dithiothreitol + H2O (R09992, EC 1.17.4.4). Catalysed by vitamin-K-epoxide reductase (warfarin-sensitive): Vkor.
* Very-long-chain (3R)-3-hydroxyacyl-CoA <=> Very-long-chain 3-oxoacyl-CoA. Very-long-chain (3R)-3-hydroxyacyl-CoA + NADP+ <=> Very-long-chain 3-oxoacyl-CoA + NADPH + H+ (R10826, EC 1.1.1.330). Catalysed by 17beta-estradiol 17-dehydrogenase / very-long-chain 3-oxoacyl-CoA reductase: 117209035, 117212726.
* Very-long-chain (3R)-3-hydroxyacyl-CoA <=> Very-long-chain trans-2,3-dehydroacyl-CoA. Very-long-chain (3R)-3-hydroxyacyl-CoA <=> Very-long-chain trans-2,3-dehydroacyl-CoA + H2O (R10827, EC 4.2.1.134). Catalysed by very-long-chain (3R)-3-hydroxyacyl-CoA dehydratase: Hacd1 (117205208), Hacd2 (117208870).
* 1-Phosphatidyl-1D-myo-inositol 3,5-bisphosphate <=> 1-Phosphatidyl-1D-myo-inositol 5-phosphate. 1-Phosphatidyl-1D-myo-inositol 3,5-bisphosphate + H2O <=> 1-Phosphatidyl-1D-myo-inositol 5-phosphate + Orthophosphate (R10928, EC 3.1.3.95). Catalysed by myotubularin-related protein 1/2: mtm (117205910); myotubularin-related protein 3/4: 117216890; myotubularin-related protein 6/7/8: Mtmr6 (117214432); myotubularin-related protein 14: EDTP (117216255).
* 1-Phosphatidyl-1D-myo-inositol 5-phosphate <=> 1-Phosphatidyl-D-myo-inositol 4,5-bisphosphate. ATP + 1-Phosphatidyl-1D-myo-inositol 5-phosphate <=> ADP + 1-Phosphatidyl-D-myo-inositol 4,5-bisphosphate (R05803, EC 2.7.1.149). Catalysed by 1-phosphatidylinositol-5-phosphate 4-kinase: PIP4K (117208087).
* (S)-2-Aminobutanoate <=> 2-Oxobutanoate. (S)-2-Aminobutanoate + 2-Oxoglutarate <=> 2-Oxobutanoate + L-Glutamate (R10991, EC 2.6.1.42). Catalysed by branched-chain amino acid aminotransferase: Bcat.
* (S)-2-Aminobutanoate <=> 2-Oxobutanoate. L-Alanine + 2-Oxobutanoate <=> Pyruvate + (S)-2-Aminobutanoate (R10992, EC 2.6.1.44). Catalysed by alanine-glyoxylate transaminase / (R)-3-amino-2-methylpropionate-pyruvate transaminase: 117214042.
* (S)-2-Aminobutanoate <=> gamma-L-Glutamyl-L-2-aminobutyrate. ATP + L-Glutamate + (S)-2-Aminobutanoate <=> ADP + Orthophosphate + gamma-L-Glutamyl-L-2-aminobutyrate (R10993, EC 6.3.2.2). Catalysed by glutamate---cysteine ligase catalytic subunit: Gclc; glutamate---cysteine ligase regulatory subunit: Gclm.
* gamma-L-Glutamyl-L-2-aminobutyrate <=> Ophthalmate. ATP + gamma-L-Glutamyl-L-2-aminobutyrate + Glycine <=> ADP + Orthophosphate + Ophthalmate (R10994, EC 6.3.2.3). Catalysed by glutathione synthase: 117204169, 117205479.
* 1-Phosphatidyl-1D-myo-inositol 3,5-bisphosphate <=> 1-Phosphatidyl-1D-myo-inositol 3-phosphate. 1-Phosphatidyl-1D-myo-inositol 3,5-bisphosphate + H2O <=> 1-Phosphatidyl-1D-myo-inositol 3-phosphate + Orthophosphate (R12124, EC 3.1.3.-). Catalysed by phosphatidylinositol 3,5-bisphosphate 5-phosphatase: FIG4 (117212309).
* Polyprenol <=> Dolichol. Dolichol + NADP+ <=> Polyprenol + NADPH + H+ (R12299, EC 1.3.1.94). Catalysed by 3-oxo-5-alpha-steroid 4-dehydrogenase 3 / polyprenol reductase: 117215693.
* Dolichol <=> Dolichyl phosphate. CTP + Dolichol <=> CDP + Dolichyl phosphate (R01018, EC 2.7.1.108). Catalysed by dolichol kinase: Dolk (117213609).
* Dolichal <=> ditrans,polycis-Polyprenal. Dolichal + NADP+ <=> ditrans,polycis-Polyprenal + NADPH + H+ (R13444, EC 1.3.1.94). Catalysed by 3-oxo-5-alpha-steroid 4-dehydrogenase 3 / polyprenol reductase: 117215693.
* C22972 <=> C22966 + Hexadecanoic acid. C22972 + H2O <=> C22966 + Hexadecanoic acid (R12687, EC 3.-.-.-). Catalysed by GPI inositol-deacylase: PGAP1.
* C22966 <=> C22967. C22966 + H2O <=> C22967 + Unsaturated fatty acid (R13395, EC 3.1.1.-). Catalysed by post-GPI attachment to proteins factor 3: PGAP3.
* Acyl-[acyl-carrier protein] + Malonyl-[acyl-carrier protein] <=> 3-Oxoacyl-[acyl-carrier protein] + CO2 + Acyl-carrier protein (R02768, EC 2.3.1.179). Catalysed by 3-oxoacyl-[acyl-carrier-protein] synthase II: 117207321.

## Other genes on the map
* 117212464: cytochrome b-c1 complex subunit Rieske, mitochondrial-like [K00411; EC 7.1.1.8]
* RFeSP (117213649): cytochrome b-c1 complex subunit Rieske, mitochondrial-like isoform X1 [K00411; EC 7.1.1.8]
* UQCR-C2 (117204253): ubiquinol-cytochrome c reductase core subunit 2 [K00415]
* UQCR-11 (117207104): ubiquinol-cytochrome c reductase subunit 6 [K00416]
* ox (117213060): ubiquinol-cytochrome c reductase subunit 9 [K00419]
* 117210783: acyl-CoA Delta(11) desaturase [K00507; EC 1.14.19.1]
* 117210784: acyl-CoA Delta(11) desaturase [K00507; EC 1.14.19.1]
* 117210785: acyl-CoA Delta(11) desaturase-like isoform X1 [K00507; EC 1.14.19.1]
* 117210790: (11Z)-hexadec-11-enoyl-CoA conjugase-like isoform X1 [K00507; EC 1.14.19.1]
* 117211090: acyl-CoA Delta(11) desaturase-like [K00507; EC 1.14.19.1]
* Hsepi (117211829): D-glucuronyl C5-epimerase B [K01793; EC 5.1.3.17]
* ATPsynB (117210440): F-type H+-transporting ATPase subunit b [K02127]
* ATPsynC (117214509): F-type H+-transporting ATPase subunit c [K02128]
* ATPsynE (117214905): F-type H+-transporting ATPase subunit e [K02129]
* ATPsynF (117211254): F-type H+-transporting ATPase subunit f [K02130]
* ATPsynCF6 (117214461): F-type H+-transporting ATPase subunit 6 [K02131]
* blw (117204368): F-type H+-transporting ATPase subunit alpha [K02132]
* ATPsynbeta (117204482): ATP synthase subunit beta, mitochondrial [K02133; EC 7.1.2.2]
* ATPsyndelta (117209397): F-type H+-transporting ATPase subunit delta [K02134]
* 117213212: F-type H+-transporting ATPase subunit epsilon [K02135]
* ATPsyngamma (117210131): F-type H+-transporting ATPase subunit gamma [K02136]
* ATPsynO (117206560): F-type H+-transporting ATPase subunit O [K02137]
* 117204265: F-type H+-transporting ATPase subunit d [K02138]
* 117214795: F-type H+-transporting ATPase subunit g [K02140]
* VhaSFD (117204219): V-type proton ATPase subunit H isoform X1 [K02144]
* 117207127: V-type proton ATPase catalytic subunit A [K02145; EC 7.1.2.2]
* VhaAC39-1 (117214793): V-type proton ATPase subunit d [K02146]
* Vha55 (117210180): V-type proton ATPase subunit B [K02147]
* Vha44 (117205418): V-type proton ATPase subunit C isoform X1 [K02148]
* Vha36-1 (117207953): V-type proton ATPase subunit D [K02149]
* Vha26 (117205563): V-type proton ATPase subunit E [K02150]
* Vha14-1 (117204956): V-type proton ATPase subunit F [K02151]
* Vha13 (117204188): V-type proton ATPase subunit G [K02152]
* 117209834: V-type proton ATPase subunit e-like [K02153]
* Vha100-1 (117204810): V-type proton ATPase 116 kDa subunit a isoform X1 [K02154]
* Vha100-2 (117211689): V-type proton ATPase 116 kDa subunit a isoform X1 [K02154]
* Vha16 (117213709): V-type proton ATPase 16 kDa proteolipid subunit [K02155]
* Cox11 (117212885): cytochrome c oxidase assembly protein subunit 11 [K02258]
* Cox17 (117208428): cytochrome c oxidase assembly protein subunit 17 [K02260]
* 117214744: cytochrome c oxidase subunit 4 [K02263]
* COX5A (117210964): cytochrome c oxidase subunit 5a [K02264]
* 117208112: cytochrome c oxidase subunit 5b [K02265]
* 117209252: cytochrome c oxidase subunit 6a [K02266]
* 117206517: cytochrome c oxidase subunit 6b [K02267]
* Cox6c (117211468): cytochrome c oxidase subunit 6c [K02268]
* COX7C (117217016): cytochrome c oxidase subunit 7c [K02272]
* Oscillin (117213659): glucosamine-6-phosphate isomerase [K02564; EC 3.5.99.6]
* sfl (117214510): bifunctional heparan sulfate N-deacetylase/N-sulfotransferase [K02577; EC 3.5.1.-, 2.8.2.8]
* 117216474: MFS transporter, PAT family, solute carrier family 33 (acetyl-CoA transportor), member 1 [K03372; EC 2.3.1.-]
* 117211559: V-type proton ATPase 21 kDa proteolipid subunit-like [K03661]
* 117209416: V-type proton ATPase subunit S1-like [K03662]
* ND-18 (117212015): NADH dehydrogenase (ubiquinone) Fe-S protein 4 [K03937]
* ND-15 (117213125): NADH dehydrogenase (ubiquinone) Fe-S protein 5 [K03938]
* ND-13A (117211398): NADH dehydrogenase (ubiquinone) Fe-S protein 6 [K03939]
* ND-B8 (117212952): NADH dehydrogenase (ubiquinone) 1 alpha subcomplex subunit 2 [K03946]
* ND-MLRQ (117207629): NADH dehydrogenase (ubiquinone) 1 alpha subcomplex subunit 4 [K03948]
* ND-13B (117205015): NADH dehydrogenase (ubiquinone) 1 alpha subcomplex subunit 5 [K03949]
* ND-B14 (117206024): NADH dehydrogenase (ubiquinone) 1 alpha subcomplex subunit 6 [K03950]
* 117215901: NADH dehydrogenase (ubiquinone) 1 alpha subcomplex subunit 7 [K03951]
* ND-19 (117214228): NADH dehydrogenase (ubiquinone) 1 alpha subcomplex subunit 8 [K03952]
* ND-39 (117214227): NADH dehydrogenase (ubiquinone) 1 alpha subcomplex subunit 9 [K03953]
* ND-42 (117214484): NADH dehydrogenase (ubiquinone) 1 alpha subcomplex subunit 10 [K03954]
* ND-ACP (117206087): NADH dehydrogenase (ubiquinone) 1 alpha/beta subcomplex 1, acyl-carrier protein [K03955]
* Ndufb2 (117209593): NADH dehydrogenase (ubiquinone) 1 beta subcomplex subunit 2 [K03958]
* ND-B12 (117207286): NADH dehydrogenase (ubiquinone) 1 beta subcomplex subunit 3 [K03959]
* ND-B15 (117211119): NADH dehydrogenase (ubiquinone) 1 beta subcomplex subunit 4 [K03960]
* ND-SGDH (117207164): NADH dehydrogenase (ubiquinone) 1 beta subcomplex subunit 5 [K03961]
* ND-B17 (117210873): NADH dehydrogenase (ubiquinone) 1 beta subcomplex subunit 6 [K03962]
* ND-B18 (117208237): NADH dehydrogenase (ubiquinone) 1 beta subcomplex subunit 7 [K03963]
* ND-ASHI (117204809): NADH dehydrogenase (ubiquinone) 1 beta subcomplex subunit 8 [K03964]
* ND-B22 (117211949): NADH dehydrogenase (ubiquinone) 1 beta subcomplex subunit 9 [K03965]
* ND-PDSW (117217242): NADH dehydrogenase (ubiquinone) 1 beta subcomplex subunit 10 [K03966]
* ND-B14.5B (117211904): NADH dehydrogenase (ubiquinone) 1 subunit C2 [K03968]
* GAA1 (117211424): GPI-anchor transamidase subunit GAA1 [K05289]
* PIG-S (117216895): GPI-anchor transamidase subunit S [K05291]
* PIG-T (117208355): GPI-anchor transamidase subunit T [K05292]
* PIG-U (117210727): GPI-anchor transamidase subunit U [K05293]
* CytC (117207302): cytochrome c [K08738]
* NP15.6 (117209119): NADH dehydrogenase (ubiquinone) 1 beta subcomplex subunit 11 [K11351]
* ND-B17.2 (117210876): NADH dehydrogenase (ubiquinone) 1 alpha subcomplex subunit 12 [K11352]
* ND-B16.6 (117206742): NADH dehydrogenase (ubiquinone) 1 alpha subcomplex subunit 13 [K11353]
* 117204324: cytochrome P450 family 307 subfamily A [K14939]
* Pfrx (117211373): 6-phosphofructo-2-kinase/fructose-2, 6-bisphosphatase isoform X1 [K19029; EC 2.7.1.105, 3.1.3.46]
* Tdc2 (117206081): aromatic-L-amino-acid decarboxylase isoform X1 [K22329; EC 4.1.1.25]
* 117206082: tyrosine decarboxylase-like [K22329; EC 4.1.1.25]
* 117208065: fumarylacetoacetate hydrolase domain-containing protein 2A isoform X1 [K29029; EC 5.3.2.2]

## Modules complete in this genome
* Serine biosynthesis, glycerate-3P => serine (M00020)
* GABA (gamma-Aminobutyrate) shunt (M00027)
* C10-C20 isoprenoid biosynthesis, non-plant eukaryotes (M00367)
* Methionine degradation (M00035)
* Ubiquinone biosynthesis, eukaryotes, 4-hydroxybenzoate + polyprenyl-PP => ubiquinone (M00128)
* Pyrimidine degradation, uracil => beta-alanine, thymine => 3-aminoisobutanoate (M00046)
* De novo purine biosynthesis, PRPP + glutamine => IMP (M00048)
* Adenine ribonucleotide biosynthesis, IMP => ADP,ATP (M00049)
* Guanine ribonucleotide biosynthesis, IMP => GDP,GTP (M00050)
* Pyrimidine ribonucleotide biosynthesis, UMP => UDP/UTP,CDP/CTP (M00052)
* Inositol phosphate metabolism, PI=> PIP2 => Ins(1,4,5)P3 => Ins(1,3,4,5)P4 (M00130)
* Inositol phosphate metabolism, Ins(1,3,4,5)P4 => Ins(1,3,4)P3 => myo-inositol (M00131)
* Inositol phosphate metabolism, Ins(1,3,4)P3 => phytate (M00132)
* Polyamine biosynthesis, arginine => ornithine => putrescine (M00134)
* Deoxyribonucleotide biosynthesis, ADP/GDP/CDP/UDP => dATP/dGTP/dCTP/dUTP (M00053)
* Leucine degradation, leucine => acetoacetate + acetyl-CoA (M00036)
* beta-Oxidation, acyl-CoA synthesis (M00086)
* C1-unit interconversion, eukaryotes (M00141)
* Glycosaminoglycan biosynthesis, linkage tetrasaccharide (M00057)
* Glycosaminoglycan biosynthesis, heparan sulfate backbone (M00059)
* Cysteine biosynthesis, homocysteine + serine => cysteine (M00338)
* Tyrosine degradation, tyrosine => homogentisate (M00044)
* NADH dehydrogenase (ubiquinone) Fe-S protein/flavoprotein complex, mitochondria (M00143)
* Succinate dehydrogenase (ubiquinone) (M00148)
* Citrate cycle, first carbon oxidation, oxaloacetate => 2-oxoglutarate (M00010)
* Citrate cycle, second carbon oxidation, 2-oxoglutarate => oxaloacetate (M00011)
* Glycolysis, core module involving three-carbon compounds (M00002)
* Gluconeogenesis, oxaloacetate => fructose-6P (M00003)
* Pentose phosphate pathway (Pentose phosphate cycle) (M00004)
* PRPP biosynthesis, ribose-5P => PRPP (M00005)
* Pentose phosphate pathway, oxidative phase, glucose-6P => ribulose-5P (M00006)
* Glycolysis (Embden-Meyerhof pathway), glucose => pyruvate (M00001)
* Glutathione biosynthesis, glutamate => glutathione (M00118)
* Fatty acid elongation in endoplasmic reticulum (M00415)
* Pentose phosphate pathway, non-oxidative phase, fructose-6P => ribose-5P (M00007)
* Citrate cycle (TCA cycle, Krebs cycle) (M00009)
* Malonate semialdehyde pathway, propanoyl-CoA => acetyl-CoA (M00013)
* Glucuronate pathway (uronate pathway) (M00014)
* Proline biosynthesis, glutamate => proline (M00015)
* Coenzyme A biosynthesis, pantothenate => CoA (M00120)
* C5 isoprenoid biosynthesis, mevalonate pathway (M00095)
* Acylglycerol degradation (M00098)
* Sphingosine biosynthesis (M00099)
* Sphingosine degradation (M00100)
* UDP-Glc biosynthesis, Glc => UDP-Glc (M00549)
* Glycine cleavage system (M00621)
* Galactose degradation, Leloir pathway, galactose => alpha-D-glucose-1P (M00632)
* UDP-Gal biosynthesis, Gal => UDP-Gal (M00554)
* N-glycosylation by oligosaccharyltransferase (M00072)
* N-glycan precursor trimming (M00073)
* V-type ATPase, eukaryotes (M00160)
* Fatty acid biosynthesis, initiation (M00082)
* Fatty acid biosynthesis, elongation (M00083)
* Pyruvate oxidation, pyruvate => acetyl-CoA (M00307)
* Fatty acid elongation in mitochondria (M00085)
* beta-Oxidation (M00087)
* Triacylglycerol biosynthesis (M00089)
* Phosphatidylcholine (PC) biosynthesis, choline => PC (M00090)
* Phosphatidylethanolamine (PE) biosynthesis, ethanolamine => PE (M00092)
* Ceramide biosynthesis (M00094)
* beta-Oxidation, peroxisome, VLCFA (M00861)
* Heme biosynthesis, animals and fungi, glycine => heme (M00868)
* Tetrahydrobiopterin biosynthesis, GTP => BH4 (M00842)
* Glycogen degradation, glycogen => glucose-6P (M00855)
* Molybdenum cofactor biosynthesis, GTP => molybdenum cofactor (M00880)
* UDP-GlcNAc biosynthesis, eukaryotes, Fru-6P => UDP-GlcNAc (M00892)
* Proline degradation, proline => glutamate (M00970)
* Proline metabolism (M00972)
* Guanine ribonucleotide degradation, GMP => Urate (M00959)
* Adenine ribonucleotide degradation, AMP => Urate (M00958)
* GDP-L-Fuc biosynthesis, GDP-Man => GDP-L-Fuc (M01016)
* GPI-anchor remodeling (M00983)
* Molting hormone biosynthesis, insects, 2,22,25-trideoxyecdysone => ecdysone => 20-hydroxyecdysone (M01013)
* UDP-GlcNAc biosynthesis, GlcNAc => UDP-GlcNAc (M01003)
* GDP-Man biosynthesis, Man => GDP-Man (M01015)
* Juvenile hormone biosynthesis, insects, farnesyl-PP => juvenile hormone III (M01047)
* GDP-Man biosynthesis, Fru-6P => GDP-Man (M01000)

## Related pathways
* Glycolysis / Gluconeogenesis; Citrate cycle (TCA cycle); Pentose phosphate pathway; Pentose and glucuronate interconversions; Fructose and mannose metabolism; Galactose metabolism; Ascorbate and aldarate metabolism; Fatty acid biosynthesis; Fatty acid elongation; Fatty acid degradation; Steroid biosynthesis; Ubiquinone and other terpenoid-quinone biosynthesis; Oxidative phosphorylation; Arginine biosynthesis; Purine metabolism; Caffeine metabolism; Pyrimidine metabolism; Alanine, aspartate and glutamate metabolism; Glycine, serine and threonine metabolism; Cysteine and methionine metabolism; Valine, leucine and isoleucine degradation; Valine, leucine and isoleucine biosynthesis; Lysine degradation; Arginine and proline metabolism; Histidine metabolism; Tyrosine metabolism; Phenylalanine metabolism; Tryptophan metabolism; Phenylalanine, tyrosine and tryptophan biosynthesis; beta-Alanine metabolism; Taurine and hypotaurine metabolism; Phosphonate and phosphinate metabolism; Selenocompound metabolism; D-Amino acid metabolism; Glutathione metabolism; Starch and sucrose metabolism; N-Glycan biosynthesis; Other glycan degradation; Mucin type O-glycan biosynthesis; Various types of N-glycan biosynthesis; Other types of O-glycan biosynthesis; Mannose type O-glycan biosynthesis; Amino sugar and nucleotide sugar metabolism; Glycosaminoglycan degradation; Glycosaminoglycan biosynthesis - chondroitin sulfate / dermatan sulfate; Glycosaminoglycan biosynthesis - heparan sulfate / heparin; Glycerolipid metabolism; Inositol phosphate metabolism; Glycosylphosphatidylinositol (GPI)-anchor biosynthesis; Glycerophospholipid metabolism; Ether lipid metabolism; Arachidonic acid metabolism; alpha-Linolenic acid metabolism; Sphingolipid metabolism; Glycosphingolipid biosynthesis - lacto and neolacto series; Glycosphingolipid biosynthesis - globo and isoglobo series; Glycosphingolipid biosynthesis - ganglio series; Pyruvate metabolism; Glyoxylate and dicarboxylate metabolism; Propanoate metabolism; Butanoate metabolism; One carbon pool by folate; Thiamine metabolism; Riboflavin metabolism; Vitamin B6 metabolism; Nicotinate and nicotinamide metabolism; Pantothenate and CoA biosynthesis; Biotin metabolism; Lipoic acid metabolism; Folate biosynthesis; Retinol metabolism; Porphyrin metabolism; Terpenoid backbone biosynthesis; Nitrogen metabolism; Sulfur metabolism; Metabolism of xenobiotics by cytochrome P450; Insect hormone biosynthesis; Drug metabolism - cytochrome P450; Drug metabolism - other enzymes; Biosynthesis of unsaturated fatty acids
